Nitrogen metabolism in an organism or community that the file does not name
Subsystem of SRR9275321.asm1 (Gibbons-Lab/2021_microbiome_course_data), a genome-scale metabolic model of an organism or community that the file does not name. It holds 8 reactions and 6 genes.
The model file names no subsystems; reactions are grouped by the subsystem or pathway that their identifiers have in BiGG, VMH, KEGG or MetaCyc, so a group may be only a fragment of its pathway.

- Allantoin + H2O => Allantoate + H+ in the cytosol. Allantoinase (EC 3.5.2.5), encoded by k141_25_67 or k141_37_118.
- CO2 + H2O <=> Carbonic acid in the cytosol. Carboxylic acid dissociation, encoded by k141_38_31.
- 2 H+ [periplasm] + Nitrite [periplasm] + 3 Ubiquinol-8 [cytosol] => 2 H2O [periplasm] + Ammonium [periplasm] + 3 Ubiquinone-8 [cytosol]. Nitrite Reductase (Ubiquinole-8, periplasm), no gene assigned.
- H2O + 2 H+ + (-)-Ureidoglycolate => CO2 + Glyoxylate + 2 Ammonium in the cytosol. Ureidoglycolate hydrolase (EC 3.5.1.116, 3.5.3.19), no gene assigned.
- ATP + Bicarbonate + Urea <=> ADP + Allophanate + H+ + Phosphate in the cytosol. Urea carboxylase (EC 6.3.4.6), no gene assigned.
- Allophanate + H2O + 3 H+ => 2 CO2 + 2 Ammonium in the cytosol. Allophanate hydrolase (EC 3.5.1.54), encoded by k141_38_87.
- L-Glutamate + H2O + NAD+ <=> 2-Oxoglutarate + 2 H+ + NADH + Ammonia in the cytosol. Glutamate dehydrogenase (NAD) (EC 1.4.1.2, 1.4.1.3, 1.4.1.4), encoded by k141_38_27.
- 2-Oxoglutarate + 2 Reduced ferredoxin + L-Glutamine + 2 H+ => 2 Oxidized ferredoxin + 2 L-Glutamate in the cytosol. L-glutamate ferredoxin oxidoreductase (EC 1.4.7.1), encoded by k141_37_131.